One subsystem of AGORA2 Streptococcus sobrinus TCI 16, a genome-scale metabolic model of Streptococcus sobrinus TCI 16, version 2.01: 3 reactions and 3 genes.

reaction | equation | compartment | EC | gene rule | PMID
2-Oxobutanoate formate lyase | 2-Oxobutanoate + CoA -> Formate + Propanoyl-CoA | cytosol | 2.3.1.54 | IYY_RS0108270 | -
Phosphate acetyltransferase | phosphate + Propanoyl-CoA -> CoA + Propanoyl phosphate | cytosol | 2.3.1.8 | IYY_RS0104465 | -
Propionate kinase | ADP + Propanoyl phosphate <-> ATP + Propionate | cytosol | 2.7.2.1 | IYY_RS0102355 | -

Subsystem: Propanoate metabolism